Fatty acid oxidation in Lactococcus garvieae IPLA 31405
Subsystem of AGORA2 Lactococcus garvieae IPLA 31405, a genome-scale metabolic model of Lactococcus garvieae IPLA 31405, version 2.01. It holds 9 reactions and 7 genes.
Reactions are grouped by the subsystem they have in other AGORA2 strains.

1. acetyl-CoA C-acyltransferase (butanoyl-CoA) (r), EC 2.3.1.16
   Acetyl-CoA + Butanoyl-CoA <=> 3-Oxohexanoyl-CoA + CoA  (cytoplasm)
   Genes: Y7C_RS05170 or WP_004256335.1 or Y7C_RS05170

2. acetyl-CoA C-acyltransferase (hexanoyl-CoA) (r), EC 2.3.1.16
   Acetyl-CoA + Hexanoyl-CoA (n-C6:0CoA) <=> 3-Oxooctanoyl-CoA + CoA  (cytoplasm)
   Genes: Y7C_RS05170 or WP_004256335.1

3. acetyl-CoA C-acyltransferase (octanoyl-CoA) (r), EC 2.3.1.16
   Acetyl-CoA + Octanoyl-CoA (n-C8:0CoA) <=> 3-Oxodecanoyl-CoA + CoA  (cytoplasm)
   Genes: WP_004256335.1 or Y7C_RS05170

4. acetyl-CoA C-acyltransferase (decanoyl-CoA) (r), EC 2.3.1.16
   Acetyl-CoA + Decanoyl-CoA (n-C10:0CoA) <=> 3-Oxododecanoyl-CoA + CoA  (cytoplasm)
   Genes: Y7C_RS05170 or WP_004256335.1

5. acetyl-CoA C-acyltransferase (dodecanoyl-CoA) (r), EC 2.3.1.16
   Acetyl-CoA + Dodecanoyl-CoA (n-C12:0CoA) <=> 3-Oxotetradecanoyl-CoA + CoA  (cytoplasm)
   Genes: Y7C_RS05170 or WP_004256335.1

6. acetyl-CoA C-acyltransferase (tetradecanoyl-CoA) (r), EC 2.3.1.16
   Acetyl-CoA + Tetradecanoyl-CoA (n-C14:0CoA) <=> 3-oxopalmitoyl-CoA(4-) + CoA  (cytoplasm)
   Genes: Y7C_RS05170 or WP_004256335.1

7. O-Acylcarnitine acylhydrolase
   H2O + O-Acylcarnitine <=> R total + L-Carnitine + H+  (cytoplasm)
   Genes: Y7C_RS00720

8. Acetyl Coenzyme A Acp Transacylase, EC 2.3.1.38
   acyl carrier protein + Acetyl-CoA <=> Acetyl-ACP + CoA  (cytoplasm)
   Genes: Y7C_RS08985 and Y7C_RS08965

9. Palmitoyl-CoA:retinol O-acyltransferase
   O2 + Palmitoyl-CoA (n-C16:0CoA) + All-trans-Retinol => Retinyl Palmitate + CoA + H2O  (cytoplasm)
   Genes: Y7C_RS04790 or WP_004256194.1

Genes: Y7C_RS05170, WP_004256335.1, Y7C_RS00720, Y7C_RS08985, Y7C_RS08965, Y7C_RS04790, WP_004256194.1